Glucosinolate biosynthesis in Campylobacter jejuni subsp. jejuni (strain S3)
Subsystem of Path2Models BMID000000142668, a genome-scale metabolic model of Campylobacter jejuni subsp. jejuni (strain S3). It holds 3 reactions and 1 gene.
The model assigns no subsystems; reactions are grouped by the KEGG pathway of their KEGG reaction, so a group may be only a fragment of its pathway. Arrows are two-way because the pipeline did not curate directions.

- 3-methyl-2-oxobutanoate + L-glutamate <-> L-valine zwitterion + 2-oxoglutarate in the intracellular. L-Valine:2-oxoglutarate aminotransferase (EC 2.6.1.42, 2.6.1.6), encoded by CJS3_0259. KEGG R01214.
- 2-oxoglutarate + L-isoleucine zwitterion <-> (S)-3-methyl-2-oxovalerate + L-glutamate in the intracellular. L-Isoleucine:2-oxoglutarate aminotransferase (EC 2.6.1.42, 2.6.1.67), encoded by CJS3_0259. KEGG R02199.
- 4-methyl-2-oxopentanoate + L-glutamate <-> L-leucine zwitterion + 2-oxoglutarate in the intracellular. L-Leucine:2-oxoglutarate aminotransferase (EC 2.6.1.42, 2.6.1.6, 2.6.1.67), encoded by CJS3_0259. KEGG R01090.